One subsystem of Model Exported from COBRA Toolbox (emilpaulitz/PCM), a genome-scale metabolic model of an organism or community that the file does not name: 10 reactions and 8 genes.

1. glutathione:NADP+ oxidoreductase, EC 1.8.1.7
   Nicotinamide adenine dinucleotide phosphate - reduced + H+, proton + Glutathione disulfide + 0.28052 prot_G00672 => Nicotinamide adenine dinucleotide phosphate + 2 Glutathione  (chloroplast)
   Genes: ATCol_0_3G48620

2. glutathione:hydrogen-peroxide oxidoreductase, EC 1.11.1.9
   Hydrogen peroxide + 2 Glutathione + 0.0106857 prot_Q9SZ54 => 2 H2O, water + Glutathione disulfide  (chloroplast)
   Genes: At4g31870
   Note: Imported from aragem model, gpr from Uniprot

3. glutathione gamma-glutamylaminopeptidase, EC 3.4.19.13
   H2O, water + Glutathione + 0.448643 prot_standard => Glutamate + Cys-Gly  (chloroplast)
   Note: Evidence and GPR from Uniprot or BRENDA

4. L-glutamate:L-cysteine gamma-ligase (ADP-forming), EC 6.3.2.2
   Adenosine 5-triphosphate + Glutamate + Cysteine + 2.04857 prot_G01109 => Adenosine 5-diphosphate + Orthophosphate + gamma-L-Glutamyl-L-cysteine  (chloroplast)
   Genes: ATCol_0_4G34540

5. gamma-L-glutamyl-L-cysteine:glycine ligase (ADP-forming), EC 6.3.2.3
   Adenosine 5-triphosphate + Glycine + gamma-L-Glutamyl-L-cysteine + 1.06773 prot_P46416 => Adenosine 5-diphosphate + Orthophosphate + Glutathione + 2 H+, proton  (chloroplast)
   Genes: At5g27380
   Note: Imported from aragem model, gpr from Uniprot

6. glutathione:dehydroascorbate oxidoreductase, EC 1.8.5.1
   2 Glutathione + Dehydroascorbate + 7.93404e-05 prot_Q8LE52 => Ascorbate + Glutathione disulfide  (chloroplast)
   Genes: At5g16710
   Note: Imported from aragem model, gpr from Uniprot

7. L-cysteinylglycine dipeptidase, EC 3.4.11.1, 3.4.11.2, 3.4.11.23, 3.4.13.-
   H2O, water + Cys-Gly + 0.143914 prot_Q8RX72 => Glycine + Cysteine  (chloroplast)
   Genes: At4g30910
   Note: Imported from aragem model, gpr from Uniprot

8. L-cysteinylglycine dipeptidase, EC 3.4.11.1, 3.4.11.2, 3.4.11.23, 3.4.13.-
   H2O, water + Cys-Gly + 0.143954 prot_Q944P7 => Glycine + Cysteine  (chloroplast)
   Genes: At4g30920
   Note: Imported from aragem model, gpr from Uniprot

9. Isocitrate:NADP+ oxidoreductase (decarboxylating), EC 1.1.1.42
   Nicotinamide adenine dinucleotide phosphate + Isocitrate + 0.0476514 prot_G01274 => Nicotinamide adenine dinucleotide phosphate - reduced + alpha-Ketoglutarate, 2-Oxoglutarate + CO2, carbon dioxide  (chloroplast)
   Genes: ATCol_0_5G21860

10. Isocitrate:NADP+ oxidoreductase (decarboxylating) (reversible), EC 1.1.1.42
   Nicotinamide adenine dinucleotide phosphate - reduced + alpha-Ketoglutarate, 2-Oxoglutarate + CO2, carbon dioxide + 0.0476514 prot_G01274 => Nicotinamide adenine dinucleotide phosphate + Isocitrate  (chloroplast)
   Genes: ATCol_0_5G21860

Subsystem: Glutathione metabolism